One subsystem of AGORA2 Escherichia coli KTE109, a genome-scale metabolic model of Escherichia coli KTE109, version 2.01: 5 reactions and 4 genes.

- Apigenin 7-O-beta-D-glucoside + UDP-apiose ⇌ Apigenin 7-O-[beta-D-apiosyl-(1->2)-beta-D-glucoside] + H+ + UDP in the cytosol. UDP-apiose:apigenin 7-O-beta-D-glucoside 2-O-beta-D-apiofuranosyltransferase, encoded by WIA_RS19350.
- L-arabinose + ATP ⇌ ADP + beta-L-Arabinose 1-phosphate in the cytosol. ATP:L-arabinose 1-phosphotransferase, encoded by WIA_RS02430 or WP_000144106.1.
- H2O + Melibiose → D-Galactose + D-glucose in the cytosol. a-galactosidase (melibiose) (EC 3.2.1.22), encoded by WIA_RS01295. MetaNetX MNXR93706.
- H2O + Stachyose ⇌ D-Galactose + Raffinose in the cytosol. a-galactosidase (stachyose) (EC 3.2.1.22), encoded by WIA_RS01295. MetaNetX MNXR35877.
- H2O + Raffinose → D-Galactose + Sucrose in the cytosol. Raffinose galactohydrolase (EC 3.2.1.22), encoded by WIA_RS01295. MetaNetX MNXR32322.

Genes: WIA_RS19350, WIA_RS02430, WP_000144106.1, WIA_RS01295

Subsystem: Plant polysaccharide degradation